AGORA2 Lactobacillus paracasei T71499: Vitamin B6 metabolism
Organism: Lactobacillus paracasei T71499
11 reactions and 13 genes.
Reactions are grouped by the subsystem they have in other AGORA2 strains.

- H2O + O-Phospho-4-hydroxy-L-threonine -> 4-Hydroxy-L-threonine + phosphate in the cytoplasm. 4-Hydroxy-L-threonine synthase (EC 4.2.3.1), encoded by LCAT71499_RS03815 or WP_003571125.1. MetaNetX MNXR239.
- 4-Hydroxy-L-threonine + H+ <-> 3-Aminopropane-1,2-diol + CO2 in the cytoplasm. 4-Hydroxy-L-threonine decarboxylase, encoded by WP_003581415.1.
- D-Erythrose 4-phosphate + H2O + NAD+ <-> 4-Phospho-D-erythronate + 2 H+ + NADH in the cytoplasm. Erythrose 4-phosphate dehydrogenase (EC 1.2.1.72), encoded by 1051658.3.1428.peg. MetaNetX MNXR1822.
- 4-Phospho-D-erythronate + NAD+ <-> H+ + NADH + 2-Oxo-3-hydroxy-4-phosphobutanoate in the cytoplasm. Erythronate 4-phosphate (4per) dehydrogenase (EC 1.1.1.290), encoded by 1051658.3.1560_4.peg. MetaNetX MNXR4160.
- NAD+ + O-Phospho-4-hydroxy-L-threonine <-> 2-Amino-3-oxo-4-phosphonooxybutyrate + H+ + NADH in the cytoplasm. NAD-dependent threonine 4-phosphate dehydrogenase (EC 1.1.1.262), encoded by 1051658.3.2743_7.peg. MetaNetX MNXR85368.
- 2-Amino-3-oxo-4-phosphonooxybutyrate + H+ -> 3-Amino-2-oxopropyl phosphate + CO2 in the cytoplasm. 4-hydroxythreonine-4-phosphate dehydrogenase (EC 1.1.1.262), encoded by LCAT71499_RS01180 or WP_003568001.1. MetaNetX MNXR85587.
- NAD+ + O-Phospho-4-hydroxy-L-threonine <-> 3-Amino-2-oxopropyl phosphate + CO2 + NADH in the cytoplasm. 4-(phosphonooxy)threonine:NAD oxidoreductase, encoded by LCAT71499_RS01180 or WP_003568001.1.
- ATP + Pyridoxamine -> ADP + H+ + Pyridoxamine 5-phosphate in the cytoplasm. Pyridoxamine Kinase (EC 2.7.1.35), encoded by WP_003587298.1 or LCAT71499_RS10765 or WP_003591468.1 or LCAT71499_RS03820. Rhea 25107; KEGG R02493; MetaNetX MNXR103357.
- ATP + Pyridoxal -> ADP + H+ + Pyridoxal 5-phosphate in the cytoplasm. Pyridoxal Kinase (EC 2.7.1.35), encoded by 1051658.3.670_11.peg. Rhea 10227; KEGG R00174; MetaNetX MNXR103361.
- ATP + Pyridoxine -> ADP + H+ + Pyridoxine 5-phosphate in the cytoplasm. Pyridoxine Kinase (EC 2.7.1.35), encoded by LCAT71499_RS10765 or WP_003587298.1 or WP_003591468.1 or LCAT71499_RS03820. Rhea 25111; KEGG R01909; MetaNetX MNXR103362.
- O2 + Pyridoxine 5-phosphate -> Hydrogen peroxide + Pyridoxal 5-phosphate in the cytoplasm. Pyridoxine 5-Phosphate Oxidase (EC 1.4.3.5), no gene assigned. MetaNetX MNXR4138.